One subsystem of KBase model GCF_000300455.3, a genome-scale metabolic model of Kosakonia sacchari SP1: 10 reactions and 10 genes.
The model file names no subsystems; reactions are grouped by the subsystem or pathway that their identifiers have in BiGG, VMH, KEGG or MetaCyc, so a group may be only a fragment of its pathway.

- ATP + D-fructose-1-phosphate <-> ADP + H+ + D-fructose-1,6-bisphosphate in the cytosol. ATP:D-fructose-1-phosphate 6-phosphotransferase (EC 2.7.1.56), encoded by fruK [C813_RS30685].
- NAD + Sorbitol 6-phosphate <-> NADH + H+ + D-fructose-6-phosphate in the cytosol. D-sorbitol-6-phosphate:NAD 2-oxidoreductase (EC 1.1.1.140), encoded by srlD [C813_RS28120].
- D-fructose-1-phosphate <-> Glycerone-phosphate + D-Glyceraldehyde in the cytosol. D-Fructose 1-phosphate D-glyceraldehyde-3-phosphate-lyase (EC 4.1.2.13), encoded by fbaA [C813_RS26820].
- L-Rhamnulose 1-phosphate <-> Glycerone-phosphate + L-Lactaldehyde in the cytosol. L-Rhamnulose-1-phosphate lactaldehyde-lyase (EC 4.1.2.19), encoded by rhaD [C813_RS45630].
- NADP + GDP-L-fucose <-> NADPH + H+ + GDP-4-dehydro-D-rhamnose in the cytosol. GDP-L-fucose:NADP+ 4-oxidoreductase (3,5-epimerizing) (EC 1.1.1.271), encoded by fcl [C813_RS31250].
- L-Rhamnose <-> L-Rhamnulose in the cytosol. L-Rhamnose ketol-isomerase (EC 5.3.1.14), encoded by rhaA [C813_RS45625].
- ATP + L-Rhamnulose <-> ADP + H+ + L-Rhamnulose 1-phosphate in the cytosol. ATP:L-rhamnulose 1-phosphotransferase (EC 2.7.1.5), encoded by rhaB [C813_RS45620].
- D-mannose-6-phosphate <-> D-Mannose1-phosphate in the cytosol. D-Mannose 6-phosphate 1,6-phosphomutase (EC 5.4.2.8), encoded by cpsG [C813_RS31270].
- GDP + D-Mannose1-phosphate <-> Phosphate + GDP-mannose in the cytosol. GDP:D-mannose-1-phosphate guanylyltransferase (EC 2.7.7.22), encoded by cpsB [C813_RS31265].
- GDP-mannose -> H2O + GDP-4-dehydro-D-rhamnose in the cytosol. GDP-mannose 4,6-hydro-lyase (GDP-4-dehydro-6-deoxy-D-mannose-forming) (EC 4.2.1.47), encoded by gmd [C813_RS31245].

Genes: gmd, fruK, rhaB, srlD, fbaA, cpsB, fcl, rhaA, rhaD, cpsG

Subsystem: Fructose and mannose metabolism